KBase model GCF_000354175.2: beta-Alanine metabolism
Organism: Vibrio alginolyticus NBRC 15630 = ATCC 17749
5 reactions and 8 genes.
The model file names no subsystems; reactions are grouped by the subsystem or pathway that their identifiers have in BiGG, VMH, KEGG or MetaCyc, so a group may be only a fragment of its pathway.

- NAD + CoA + 3-Oxopropanoate <-> NADH + CO2 + Acetyl-CoA in the cytosol. 3-Oxopropanoate:NAD+ oxidoreductase (decarboxylating, CoA-acetylating) (EC 1.2.1.18, 1.2.1.27), encoded by N646_RS20025 and N646_RS22240.
- 3-Hydroxypropanoyl-CoA <-> H2O + Acrylyl-CoA in the cytosol. 3-Hydroxypropionyl-CoA hydro-lyase (EC 4.2.1.116, 4.2.1.17), encoded by N646_RS10995 and N646_RS06280.
- L-Alanine + 3-Oxopropanoate -> Pyruvate + beta-Alanine in the cytosol. L-Alanine:3-oxopropanoate aminotransferase (EC 2.6.1.18), no gene assigned.
- NADH + 2 H+ + beta-Alanine <-> H2O + NAD + 3-Aminopropanal in the cytosol. 3-aminopropanal:NAD+ oxidoreductase (EC 1.2.1.-, 1.2.1.19, 1.2.1.3), encoded by N646_RS20545 and N646_RS03700 and N646_RS15640.
- ATP + beta-Alanine + Pantoate -> PPi + AMP + 2 H+ + PAN in the cytosol. (R)-Pantoate:beta-alanine ligase (AMP-forming) (EC 6.3.2.1), encoded by N646_RS07715.

Genes: N646_RS20025, N646_RS22240, N646_RS10995, N646_RS06280, N646_RS20545, N646_RS03700, N646_RS15640, N646_RS07715